PS_utrecht_gapfilled_RCH2-xylose (NJPBioInfoProjects/bf768_final_project_psimiae_database): Ubiquinone and other terpenoid-quinone biosynthesis
Organism: an organism or community that the file does not name
12 reactions and 1 gene.
The model file names no subsystems; reactions are grouped by the subsystem or pathway that their identifiers have in BiGG, VMH, KEGG or MetaCyc, so a group may be only a fragment of its pathway.

1. S-adenosyl-L-methionine:3-(all-trans-octaprenyl)benzene-1,2-diol 2-O-methyltransferase (rxn03395_c0), EC 2.1.1.222
   2-Octaprenyl-6-hydroxyphenol + S-Adenosyl-L-methionine => 2-Octaprenyl-6-methoxyphenol + S-Adenosyl-homocysteine + H+  (cytosol)
   Rhea 27773, 27771; KEGG R04988; MetaNetX MNXR102170

2. rxn03396 (rxn03396_c0), EC 1.14.13.-
   NADPH + O2 + 2-Octaprenyl-6-methoxyphenol => H2O + NADP + H+ + 2-Octaprenyl-6-methoxy-1,4-benzoquinone  (cytosol)
   Genes: PS417_14715
   KEGG R04989; MetaNetX MNXR109273

3. rxn03397_c0, EC 2.1.1.201
   2-Octaprenyl-6-methoxy-1,4-benzoquinone + S-Adenosyl-L-methionine => H+ + S-Adenosyl-homocysteine + 2-Octaprenyl-3-methyl-6-methoxy-1,4-benzoquinone  (cytosol)
   Rhea 27775, 44755; KEGG R04990; MetaNetX MNXR105158

4. 2-Octaprenyl-3-methyl-6-methoxy-1,4-benzoquinone ,NADPH2:oxygen oxidoreductase (rxn04139_c0), EC 1.14.13.-
   O2 + 2-Octaprenyl-3-methyl-6-methoxy-1,4-benzoquinone + NADPH + H+ => H2O + 2-Octaprenyl-3-methyl-5-hydroxy-6-methoxy-1,4-benzoquinone + NADP  (cytosol)
   KEGG R06146; MetaNetX MNXR110037

5. 3-demethylubiquinone-9 3-o-methyltransferase (rxn11946_c0), EC 2.1.1.64
   2-Octaprenyl-3-methyl-5-hydroxy-6-methoxy-1,4-benzoquinone + S-Adenosyl-L-methionine => Ubiquinone-8 + H+ + S-Adenosyl-homocysteine  (cytosol)
   Rhea 28680; KEGG R05614; MetaNetX MNXR109714

6. Chorismate hydroxymutase (rxn01258_c0), EC 5.4.99.6, 5.4.4.2
   Chorismate => Isochorismate  (cytosol)
   Rhea 18988; KEGG R01717; MetaNetX MNXR100784

7. (1R,6R)-6-hydroxy-2-succinylcyclohexa-2,4-diene-1-carboxylate hydrolyase (2-succinylbenzoate-forming) (rxn02832_c0), EC 4.2.1.113
   SHCHC => Succinylbenzoate + H2O  (cytosol)
   Rhea 10199, 10197; KEGG R04031; MetaNetX MNXR108605

8. O-Succinylbenzoate:CoA ligase (AMP-forming) (rxn02831_c0), EC 6.2.1.26
   CoA + ATP + Succinylbenzoate => AMP + PPi + Succinylbenzoyl-CoA + H+  (cytosol)
   Rhea 17012, 17010; KEGG R04030; MetaNetX MNXR104612, MNXR142014

9. L-Tyrosine:2-oxoglutarate aminotransferase (rxn00527_c0), EC 2.6.1.57, 2.6.1.9, 2.6.1.5, 2.6.1.1
   L-Glutamate + p-hydroxyphenylpyruvate => L-Tyrosine + 2-Oxoglutarate  (cytosol)
   Rhea 15096; KEGG R00734; MetaNetX MNXR105000

10. chorismate pyruvate-lyase (4-hydroxybenzoate-forming) (rxn00966_c0), EC 4.1.3.40
   Chorismate => 4-Hydroxybenzoate + Pyruvate  (cytosol)
   Rhea 16506, 16508; KEGG R01302; MetaNetX MNXR96711

11. all-trans-octaprenyl-diphosphate:4-hydroxybenzoate 3-octaprenyltransferase (rxn03893_c0), EC 2.5.1.39, 2.5.1.-
   4-Hydroxybenzoate + Farnesylfarnesylgeraniol => 3-Octaprenyl-4-hydroxybenzoate + PPi + H+  (cytosol)
   Rhea 27783, 27785; KEGG R05615; MetaNetX MNXR100566

12. 3-octaprenyl-4-hydroxybenzoate carboxy-lyase (rxn03393_c0), EC 4.1.1.-
   H+ + 3-Octaprenyl-4-hydroxybenzoate => CO2 + 2-Octaprenylphenol  (cytosol)
   Rhea 27781, 27779; KEGG R04986; MetaNetX MNXR102201